BiGGr 562_58452: Cysteine Metabolism
Organism: Escherichia coli (genome 562.58452)
12 reactions and 20 genes.
The model file names no subsystems; reactions are grouped by the subsystem or pathway that their identifiers have in BiGG, VMH, KEGG or MetaCyc, so a group may be only a fragment of its pathway.

1. Sulfate adenyltransferase, EC 2.7.7.4
   ATP(4-) + GTP(4-) + water + sulfate -> 5'-adenylyl sulfate(2-) + GDP(3-) + hydrogenphosphate + diphosphate(3-)  (cytosol)
   Genes: OKBOCJPD_00937 and OKBOCJPD_00938

2. adenylyl-sulfate kinase, EC 2.7.1.25
   5'-adenylyl sulfate(2-) + ATP(4-) -> ADP(3-) + hydron + 3'-phosphonato-5'-adenylyl sulfate(4-)  (cytosol)
   Genes: OKBOCJPD_00939
   Rhea 24152

3. sulfite reductase (NADPH2), EC 1.8.1.2
   5 hydron + 3 NADPH(4-) + sulfite -> 3 water + hydrogen sulfide + 3 NADP(3-)  (cytosol)
   Genes: OKBOCJPD_00922 and OKBOCJPD_00923

4. cysteine synthase, EC 2.5.1.47, 2.5.1.65
   O-acetyl-L-serine + hydrogen sulfide -> acetate + L-cysteine zwitterion + hydron  (cytosol)
   Genes: OKBOCJPD_01255 or OKBOCJPD_01261
   Rhea 14829

5. Cysteine Desulfhydrase, EC 4.4.1.1, 4.4.1.28, 4.4.1.8
   L-cysteine zwitterion + water -> hydrogen sulfide + ammonium + pyruvate  (cytosol)
   Genes: OKBOCJPD_00707 or OKBOCJPD_04418
   Rhea 24931

6. cysteine transaminase irreversible, EC 2.6.1.1, 2.6.1.3
   2-oxoglutarate(2-) + L-cysteine zwitterion -> L-glutamate(1-) + 3-mercaptopyruvate  (cytosol)
   Genes: OKBOCJPD_02807
   Rhea 17441

7. 3-mercaptopyruvate sulfurtransferase, EC 2.8.1.2
   hydrogen cyanide + 3-mercaptopyruvate -> hydron + pyruvate + thiocyanate  (cytosol)
   Genes: OKBOCJPD_01160

8. L-cysteine sulfinic acid desulfurase, EC 4.1.1.12, 4.4.1.1
   3-sulfinato-L-alaninate(2-) + 2 hydron -> L-alanine + sulfur dioxide  (cytosol)
   Genes: OKBOCJPD_00874 or OKBOCJPD_02011

9. serine O-acetyltransferase, EC 2.3.1.30
   acetyl-CoA(4-) + L-serine <-> O-acetyl-L-serine + coenzyme A(4-)  (cytosol)
   Genes: OKBOCJPD_00101
   Rhea 24560

10. 3',5'-bisphosphate nucleotidase, EC 3.1.3.7, 3.1.3.97
   water + adenosine 3',5'-bismonophosphate(4-) -> adenosine 5'-monophosphate(2-) + hydrogenphosphate  (cytosol)
   Genes: OKBOCJPD_03896
   Rhea 10040

11. alanyl aminopeptidase (cys-gly), EC 3.4.11.1, 3.4.11.2, 3.4.11.23
   L-cysteinylglycine zwitterion + water -> L-cysteine zwitterion + glycine  (cytosol)
   Genes: OKBOCJPD_02803 or OKBOCJPD_03858 or OKBOCJPD_01158 or OKBOCJPD_03465
   Rhea 28783

12. D-cysteine desulfhydrase, EC 4.4.1.15
   D-cysteine zwitterion + water -> hydrogen sulfide + ammonium + pyruvate  (cytosol)
   Genes: OKBOCJPD_01774
   Rhea 11268

Genes: OKBOCJPD_00707, OKBOCJPD_04418, OKBOCJPD_00937, OKBOCJPD_00938, OKBOCJPD_00101, OKBOCJPD_01255, OKBOCJPD_01261, OKBOCJPD_03896, OKBOCJPD_00922, OKBOCJPD_00923, OKBOCJPD_00939, OKBOCJPD_01160, OKBOCJPD_02803, OKBOCJPD_03858, OKBOCJPD_01158, OKBOCJPD_03465, OKBOCJPD_00874, OKBOCJPD_02011, OKBOCJPD_01774, OKBOCJPD_02807